A KEGG organism pathway
Organism: Colwellia sp. PAMC 20917 (Prokaryotes > Bacteria > other Gammaproteobacteria > Colwellia)
Genes are placed on KEGG's reference pathway by orthology. The organism may not use every step.

[Genes]
  A3Q34_13485: beta-N-acetylhexosaminidase [K12373; EC 3.2.1.52]
  A3Q34_03650: glycosyl hydrolase [K01201; EC 3.2.1.45]

The pathway described above: Other glycan degradation - Colwellia sp. PAMC 20917
KEGG pathway coz00511
Class: Metabolism > Glycan biosynthesis and metabolism
